Tryptophan metabolism in Escherichia coli (strain UTI89 / UPEC)
Subsystem of Path2Models BMID000000141092, a genome-scale metabolic model of Escherichia coli (strain UTI89 / UPEC). It holds 11 reactions and 17 genes.
The model assigns no subsystems; reactions are grouped by the KEGG pathway of their KEGG reaction, so a group may be only a fragment of its pathway. Arrows are two-way because the pipeline did not curate directions.

1. (S)-3-Hydroxybutanoyl-CoA hydro-lyase, EC 4.2.1.-, 4.2.1.116, 4.2.1.17, 4.2.1.55
   H2O + crotonoyl-CoA(4-) <-> (S)-3-hydroxybutanoyl-CoA(4-)  (intracellular)
   Genes: UTI89_C2625 or UTI89_C4431
   KEGG R03026

2. (S)-3-Hydroxybutanoyl-CoA:NAD+ oxidoreductase, EC 1.1.1.157, 1.1.1.211, 1.1.1.35
   H(+) + NADH(2-) + acetoacetyl-CoA(4-) <-> (S)-3-hydroxybutanoyl-CoA(4-) + NAD(+)  (intracellular)
   Genes: UTI89_C2625 or UTI89_C4431 or UTI89_C2220
   KEGG R01975

3. 2-oxoadipate dehydrogenase complex, EC 1.2.1.52, 1.2.4.2, 1.8.1.4, 2.3.1.61
   CoA + 2-oxoadipate(2-) + NAD(+) <-> NADH(2-) + CO(2) + glutaryl-CoA(5-)  (intracellular)
   Genes: UTI89_C0721 or UTI89_C4630
   KEGG R01933

4. L-tryptophan:oxygen 2-oxidoreductase (decarboxylating), EC 1.13.12.3
   dioxygen + L-tryptophan zwitterion <-> CO(2) + H2O + indole-3-acetamide  (intracellular)
   KEGG R00679

5. Indole-3-acetamide amidohydrolase, EC 3.5.1.4
   H2O + indole-3-acetamide <-> NH4(+) + indole-3-acetate  (intracellular)
   Genes: UTI89_C2212 or MetaCyc_GHPQ_3447_MONOMER or MetaCyc_GHPQ_4739_MONOMER or MetaCyc_GHPQ_2194_MONOMER
   KEGG R03096

6. 3-Indoleacetonitrile aminohydrolase, EC 3.5.5.1
   H(+) + indole-3-acetonitrile + 2 H2O <-> H(+) + NH4(+) + indole-3-acetate  (intracellular)
   Genes: MetaCyc_GHPQ_624_MONOMER
   KEGG R03093

7. L-tryptophan indole-lyase (deaminating; pyruvate-forming), EC 4.1.99.1
   H2O + L-tryptophan zwitterion <-> NH4(+) + pyruvate + indole  (intracellular)
   Genes: UTI89_C4261 or MetaCyc_GHPQ_4222_MONOMER or MetaCyc_GHPQ_4223_MONOMER
   KEGG R00673

8. Indole-3-acetamide hydro-lyase, EC 4.2.1.84
   indole-3-acetamide <-> indole-3-acetonitrile + H2O  (intracellular)
   KEGG R04020

9. Acetyl-CoA:acetyl-CoA C-acetyltransferase, EC 2.3.1.16, 2.3.1.9
   CoA + acetoacetyl-CoA(4-) <-> 2 acetyl-CoA(4-)  (intracellular)
   Genes: UTI89_C2506 or UTI89_C3247
   KEGG R00238

10. R02670, EC 1.11.1.21, 1.11.1.6
   2 H(+) + 2 hydrogen peroxide + 2 superoxide + Cinnavalininate <-> 2 3-hydroxyanthranilate + 4 dioxygen  (intracellular)
   Genes: UTI89_C1925 or UTI89_C4532
   KEGG R02670

11. R04293
   H2O + quinolinate(2-) <-> cis,cis-2-amino-3-(3-oxoprop-1-enyl)but-2-enedioate  (intracellular)
   KEGG R04293

Genes: UTI89_C2625, UTI89_C4431, UTI89_C2220, UTI89_C2506, UTI89_C3247, UTI89_C1925, UTI89_C4532, UTI89_C0721, UTI89_C4630, UTI89_C4261, MetaCyc_GHPQ_4222_MONOMER, MetaCyc_GHPQ_4223_MONOMER, UTI89_C2212, MetaCyc_GHPQ_3447_MONOMER, MetaCyc_GHPQ_4739_MONOMER, MetaCyc_GHPQ_2194_MONOMER, MetaCyc_GHPQ_624_MONOMER